One carbon pool by folate in Limosilactobacillus reuteri subsp. reuteri JCM 1112 = DSM 20016
Subsystem of Lactobacillus reuteri DSM 20016 (Tjmoutinho/Lactobacillus), a genome-scale metabolic model of Limosilactobacillus reuteri subsp. reuteri JCM 1112 = DSM 20016. It holds 9 reactions and 6 genes.
The model file names no subsystems; reactions are grouped by the subsystem or pathway that their identifiers have in BiGG, VMH, KEGG or MetaCyc, so a group may be only a fragment of its pathway.

1. 5,10-methylenetetrahydrofolate:NADP+ oxidoreductase (rxn00907_c), EC 1.5.1.5
   NADP + 5-10-Methylenetetrahydrofolate <-> NADPH + 5-10-Methenyltetrahydrofolate  (cytosol)
   Genes: 557436_._4_._peg_._1195 and 557436_._4_._peg_._1195

2. 5,10-Methenyltetrahydrofolate 5-hydrolase(decyclizing) (rxn01211_c), EC 3.5.4.9
   H2O + 5-10-Methenyltetrahydrofolate <-> H+ + 10-Formyltetrahydrofolate  (cytosol)
   Genes: 557436_._4_._peg_._137 or (557436_._4_._peg_._1195 and 557436_._4_._peg_._1195)

3. Formate:tetrahydrofolate ligase (ADP-forming) (rxn00690_c), EC 6.3.4.3
   ATP + Formate + Tetrahydrofolate <-> ADP + Phosphate + 10-Formyltetrahydrofolate  (cytosol)
   Genes: 557436_._4_._peg_._137

4. rxn03005 (rxn03005_c), EC 2.1.2.2
   2 H+ + Tetrahydrofolate + N-Formyl-GAR <-> H2O + 5-10-Methenyltetrahydrofolate + GAR  (cytosol)
   Genes: 557436_._4_._peg_._149

5. S-Aminomethyldihydrolipoylprotein:(6S)-tetrahydrofolate aminomethyltransferase (ammonia-forming) (rxn01652_c), EC 2.1.2.10
   H2O + 5-10-Methenyltetrahydrofolate <-> H+ + 5-Formyltetrahydrofolate  (cytosol)
   Genes: 557436_._4_._peg_._149

6. 5-Formyltetrahydrofolate:L-glutamate N-formiminotransferase (rxn02283_c), EC 2.1.2.5
   L-Glutamate + 5-Formyltetrahydrofolate <-> H+ + Tetrahydrofolate + N-Formyl-L-glutamate  (cytosol)
   Genes: 557436_._4_._peg_._1183

7. 5,6,7,8-Tetrahydrofolate:NADP+ oxidoreductase (rxn00686_c), EC 1.5.1.3
   NADP + Tetrahydrofolate <-> NADPH + H+ + Dihydrofolate  (cytosol)
   Genes: 557436_._4_._peg_._784

8. Dihydrofolate:NADP+ oxidoreductase (rxn01602_c), EC 1.5.1.3
   NADP + Dihydrofolate <-> NADPH + H+ + Folate  (cytosol)
   Genes: 557436_._4_._peg_._784

9. 5-Formyltetrahydrofolate cyclo-ligase (ADP-forming) (rxn01653_c), EC 6.3.3.2
   ATP + 5-Formyltetrahydrofolate -> ADP + Phosphate + 5-10-Methenyltetrahydrofolate  (cytosol)
   Genes: 557436_._4_._peg_._1222